Lactobacillus rhamnosus strain 4B15 (Tjmoutinho/Lactobacillus): Transport
Organism: Lacticaseibacillus rhamnosus
109 reactions and 108 genes.
The model file names no subsystems; reactions are grouped by the subsystem or pathway that their identifiers have in BiGG, VMH, KEGG or MetaCyc, so a group may be only a fragment of its pathway.

1. hydrogenase (ubiquinone-8: 2 protons), EC 1.18.99.1
   2 H+ [cytosol] + H2 [cytosol] + Ubiquinone-8 [cytosol] -> 2 H+ [extracellular] + Ubiquinol-8 [cytosol]
   Genes: 47715_._288_._peg_._1448 or 47715_._288_._peg_._1449 or 47715_._288_._peg_._2240

2. L-methionine R-oxide transport via ABC system
   H2O [cytosol] + ATP [cytosol] + L-methionine R-oxide [extracellular] -> ADP [cytosol] + Phosphate [cytosol] + H+ [cytosol] + L-methionine R-oxide [cytosol]
   Genes: (47715_._288_._peg_._1491 or 47715_._288_._peg_._192 or 47715_._288_._peg_._196 or 47715_._288_._peg_._929) and 47715_._288_._peg_._190

3. Lead (Pb+2) ABC transporter
   H2O [cytosol] + ATP [cytosol] + Pb [cytosol] -> ADP [cytosol] + Phosphate [cytosol] + H+ [cytosol] + Pb [extracellular]
   Genes: 47715_._288_._peg_._1313 or 47715_._288_._peg_._2671

4. glycine transport in/out via proton symport, EC 2.A.3.1.-
   Glycine [extracellular] + H+ [extracellular] <-> Glycine [cytosol] + H+ [cytosol]
   Genes: 47715_._288_._peg_._419

5. oligopeptide-transporting ATPase, EC 3.6.3.23, 3.A.1.5.-
   H2O [cytosol] + ATP [cytosol] + L-alanylglycine [extracellular] -> ADP [cytosol] + Phosphate [cytosol] + H+ [cytosol] + L-alanylglycine [cytosol]
   Genes: (47715_._288_._peg_._2391 or 47715_._288_._peg_._2526 or 47715_._288_._peg_._2822) or (47715_._288_._peg_._2389 or 47715_._288_._peg_._2523 or 47715_._288_._peg_._2824) or (47715_._288_._peg_._2390 or 47715_._288_._peg_._2525 or 47715_._288_._peg_._2821) or (47715_._288_._peg_._1087 or 47715_._288_._peg_._1241 or 47715_._288_._peg_._1630 or 47715_._288_._peg_._165 or 47715_._288_._peg_._2387 or 47715_._288_._peg_._2825)

6. Dipeptide transport via ABC system (ala-thr), EC 3.A.1.5.-
   H2O [cytosol] + ATP [cytosol] + ala-L-Thr-L [extracellular] -> ADP [cytosol] + Phosphate [cytosol] + H+ [cytosol] + ala-L-Thr-L [cytosol]
   Genes: (47715_._288_._peg_._2391 or 47715_._288_._peg_._2526 or 47715_._288_._peg_._2822) or (47715_._288_._peg_._2389 or 47715_._288_._peg_._2523 or 47715_._288_._peg_._2824) or (47715_._288_._peg_._2390 or 47715_._288_._peg_._2525 or 47715_._288_._peg_._2821) or (47715_._288_._peg_._1087 or 47715_._288_._peg_._1241 or 47715_._288_._peg_._1630 or 47715_._288_._peg_._165 or 47715_._288_._peg_._2387 or 47715_._288_._peg_._2825)

7. Dipeptide transport via ABC system (ala-glu), EC 3.A.1.5.-
   H2O [cytosol] + ATP [cytosol] + ala-L-glu-L [extracellular] -> ADP [cytosol] + Phosphate [cytosol] + H+ [cytosol] + ala-L-glu-L [cytosol]
   Genes: (47715_._288_._peg_._2391 or 47715_._288_._peg_._2526 or 47715_._288_._peg_._2822) or (47715_._288_._peg_._2389 or 47715_._288_._peg_._2523 or 47715_._288_._peg_._2824) or (47715_._288_._peg_._2390 or 47715_._288_._peg_._2525 or 47715_._288_._peg_._2821) or (47715_._288_._peg_._1087 or 47715_._288_._peg_._1241 or 47715_._288_._peg_._1630 or 47715_._288_._peg_._165 or 47715_._288_._peg_._2387 or 47715_._288_._peg_._2825)

8. salicin transport via PEP:Pyr PTS
   Phosphoenolpyruvate [cytosol] + Salicin [extracellular] <-> Pyruvate [cytosol] + Salicin-6P [cytosol]
   Genes: (47715_._288_._peg_._2256 or 47715_._288_._peg_._342) and (47715_._288_._peg_._2256 or 47715_._288_._peg_._342) and (47715_._288_._peg_._2256 or 47715_._288_._peg_._342) and 47715_._288_._peg_._2653

9. D-glucosamine transport via PEP:Pyr PTS
   Phosphoenolpyruvate [cytosol] + GLUM [extracellular] <-> Pyruvate [cytosol] + D-Glucosamine phosphate [cytosol]
   Genes: 47715_._288_._peg_._2653

10. D-fructose transport via PEP:Pyr PTS
   Phosphoenolpyruvate [cytosol] + D-Fructose [extracellular] <-> Pyruvate [cytosol] + D-fructose-1-phosphate [cytosol]
   Genes: 47715_._288_._peg_._22 and 47715_._288_._peg_._22 and 47715_._288_._peg_._22 and 47715_._288_._peg_._2653

11. mannitol transport via PEP:Pyr PTS
   Phosphoenolpyruvate [cytosol] + D-Mannitol [extracellular] <-> Pyruvate [cytosol] + D-mannitol-1-phosphate [cytosol]
   Genes: 47715_._288_._peg_._1506 and 47715_._288_._peg_._1506 and 47715_._288_._peg_._1508 and 47715_._288_._peg_._2653

12. maltose transport via PEP:Pyr PTS
   Phosphoenolpyruvate [cytosol] + Maltose [extracellular] <-> Pyruvate [cytosol] + maltose-6-phosphate [cytosol]
   Genes: 47715_._288_._peg_._1731 and 47715_._288_._peg_._1731 and 47715_._288_._peg_._2653

13. sucrose transport via PEP:Pyr PTS
   Phosphoenolpyruvate [cytosol] + Sucrose [extracellular] <-> Pyruvate [cytosol] + 6-Phosphosucrose [cytosol]
   Genes: (47715_._288_._peg_._2346 or 47715_._288_._peg_._2347) and (47715_._288_._peg_._2346 or 47715_._288_._peg_._2347) and 47715_._288_._peg_._2653

14. Galactitol transport via PEP:Pyr PTS
   Phosphoenolpyruvate [cytosol] + Dulcose [extracellular] <-> Pyruvate [cytosol] + Galactitol 1-phosphate [cytosol]
   Genes: (47715_._288_._peg_._1677 or 47715_._288_._peg_._1766) and 47715_._288_._peg_._1104 and 47715_._288_._peg_._1767 and 47715_._288_._peg_._2653

15. N-Acetyl-D-glucosamine transport via PEP:Pyr PTS
   Phosphoenolpyruvate [cytosol] + N-Acetyl-D-glucosamine [extracellular] <-> Pyruvate [cytosol] + N-Acetyl-D-glucosamine 6-phosphate [cytosol]
   Genes: 47715_._288_._peg_._2653

16. arbutin transport via PEP:Pyr PTS
   Phosphoenolpyruvate [cytosol] + Ursin [extracellular] <-> Pyruvate [cytosol] + Arbutin-6P [cytosol]
   Genes: (47715_._288_._peg_._2256 or 47715_._288_._peg_._342) and (47715_._288_._peg_._2256 or 47715_._288_._peg_._342) and (47715_._288_._peg_._2256 or 47715_._288_._peg_._342) and 47715_._288_._peg_._2653

17. Lactose transport via PEP:Pyr PTS
   Phosphoenolpyruvate [cytosol] + LACT [extracellular] <-> Pyruvate [cytosol] + Lactose-6-phosphate [cytosol]
   Genes: 47715_._288_._peg_._771 or 47715_._288_._peg_._768 or 47715_._288_._peg_._771

18. D-sorbitol transport via PEP:Pyr PTS
   Phosphoenolpyruvate [cytosol] + Sorbitol [extracellular] <-> Pyruvate [cytosol] + Sorbitol 6-phosphate [cytosol]
   Genes: 47715_._288_._peg_._1714 and 47715_._288_._peg_._1716 and 47715_._288_._peg_._2653

19. D-mannose transport via PEP:Pyr PTS
   Phosphoenolpyruvate [cytosol] + D-Mannose [extracellular] <-> Pyruvate [cytosol] + D-mannose-6-phosphate [cytosol]
   Genes: 47715_._288_._peg_._1594 or ((47715_._288_._peg_._1022 or 47715_._288_._peg_._1592 or 47715_._288_._peg_._1685) and (47715_._288_._peg_._1592 or 47715_._288_._peg_._1685) and 47715_._288_._peg_._1593 and 47715_._288_._peg_._2653)

20. D-glucose transport via PEP:Pyr PTS
   D-Glucose [extracellular] + Phosphoenolpyruvate [cytosol] <-> Pyruvate [cytosol] + D-glucose-6-phosphate [cytosol]
   Genes: 47715_._288_._peg_._2653 or (47715_._288_._peg_._1731 and 47715_._288_._peg_._1731)

21. trehalose transport via PEP:Pyr PTS
   Phosphoenolpyruvate [cytosol] + TRHL [extracellular] <-> Pyruvate [cytosol] + Trehalose 6-phosphate [cytosol]
   Genes: 47715_._288_._peg_._2653 and 47715_._288_._peg_._820 and 47715_._288_._peg_._820

22. cellobiose transport via PEP:Pyr PTS
   Phosphoenolpyruvate [cytosol] + CELB [extracellular] <-> Pyruvate [cytosol] + cellobiose 6-phoshate [cytosol]
   Genes: ((47715_._288_._peg_._1282 or 47715_._288_._peg_._1609 or 47715_._288_._peg_._1754 or 47715_._288_._peg_._2375) and (47715_._288_._peg_._1284 or 47715_._288_._peg_._1606 or 47715_._288_._peg_._1762 or 47715_._288_._peg_._2379)) or (47715_._288_._peg_._1285 or 47715_._288_._peg_._1607 or 47715_._288_._peg_._1761 or 47715_._288_._peg_._2202)

23. Cadmium-translocating P-type ATPase, EC 3.6.3.3, 3.6.3.46, 3.A.3.-.-
   H2O [cytosol] + ATP [cytosol] + Cd2+ [cytosol] -> ADP [cytosol] + Phosphate [cytosol] + H+ [cytosol] + Cd2+ [extracellular]
   Genes: 47715_._288_._peg_._1313 or 47715_._288_._peg_._2671

24. ATP phosphohydrolase (glycerol-3-phosphate-importing), EC 3.6.3.20, 7.6.2.j
   H2O [cytosol] + ATP [cytosol] + Glycerol-3-phosphate [extracellular] -> ADP [cytosol] + Phosphate [cytosol] + H+ [cytosol] + Glycerol-3-phosphate [cytosol]
   Genes: 47715_._288_._peg_._1661 or 47715_._288_._peg_._1663 or 47715_._288_._peg_._1662

25. H2Ot5
   H2O [cytosol] -> H2O [extracellular]

26. oligopeptide-transporting ATPase, EC 3.6.3.23, 3.A.1.5.-
   H2O [cytosol] + ATP [cytosol] + Cys-Gly [extracellular] -> ADP [cytosol] + Phosphate [cytosol] + H+ [cytosol] + Cys-Gly [cytosol]
   Genes: (47715_._288_._peg_._2391 or 47715_._288_._peg_._2526 or 47715_._288_._peg_._2822) or (47715_._288_._peg_._2389 or 47715_._288_._peg_._2523 or 47715_._288_._peg_._2824) or (47715_._288_._peg_._2390 or 47715_._288_._peg_._2525 or 47715_._288_._peg_._2821) or (47715_._288_._peg_._1087 or 47715_._288_._peg_._1241 or 47715_._288_._peg_._1630 or 47715_._288_._peg_._165 or 47715_._288_._peg_._2387 or 47715_._288_._peg_._2825)

27. D-gluconate transport via proton symport, reversible
   H+ [extracellular] + GLCN [extracellular] <-> H+ [cytosol] + GLCN [cytosol]
   Genes: 47715_._288_._peg_._1165

28. Ammonia transport via diffusion
   NH3 [extracellular] <-> NH3 [cytosol]
   Genes: 47715_._288_._peg_._790

29. hexanesulfonate transport via ABC system
   H2O [cytosol] + ATP [cytosol] + hexanesulfonate [extracellular] -> ADP [cytosol] + Phosphate [cytosol] + H+ [cytosol] + hexanesulfonate [cytosol]
   Genes: 47715_._288_._peg_._1999

30. iron (II) transport via ABC system
   H2O [cytosol] + ATP [cytosol] + Fe2+ [extracellular] -> ADP [cytosol] + Phosphate [cytosol] + H+ [cytosol] + Fe2+ [cytosol]
   Genes: 47715_._288_._peg_._2591

31. oligopeptide-transporting ATPase, EC 3.6.3.23, 3.A.1.5.-
   H2O [cytosol] + ATP [cytosol] + Gly-Met [extracellular] -> ADP [cytosol] + Phosphate [cytosol] + H+ [cytosol] + Gly-Met [cytosol]
   Genes: (47715_._288_._peg_._2391 or 47715_._288_._peg_._2526 or 47715_._288_._peg_._2822) or (47715_._288_._peg_._2389 or 47715_._288_._peg_._2523 or 47715_._288_._peg_._2824) or (47715_._288_._peg_._2390 or 47715_._288_._peg_._2525 or 47715_._288_._peg_._2821) or (47715_._288_._peg_._1087 or 47715_._288_._peg_._1241 or 47715_._288_._peg_._1630 or 47715_._288_._peg_._165 or 47715_._288_._peg_._2387 or 47715_._288_._peg_._2825)

32. phosphate-transporting ATPase, EC 3.6.3.27, 3.A.1.7.-, 7.3.2.1
   H2O [cytosol] + ATP [cytosol] + Phosphate [extracellular] <-> ADP [cytosol] + 2 Phosphate [cytosol] + H+ [cytosol]
   Genes: (47715_._288_._peg_._512 or 47715_._288_._peg_._513) and (47715_._288_._peg_._516 or 47715_._288_._peg_._91) and 47715_._288_._peg_._514 and 47715_._288_._peg_._515

33. nonpolar-amino-acid-transporting ATPase, EC 3.6.3.22
   H2O [cytosol] + ATP [cytosol] + L-Methionine [extracellular] -> ADP [cytosol] + Phosphate [cytosol] + L-Methionine [cytosol] + H+ [cytosol]
   Genes: (47715_._288_._peg_._1491 or 47715_._288_._peg_._192 or 47715_._288_._peg_._196 or 47715_._288_._peg_._929) and 47715_._288_._peg_._190

34. cytochrome oxidase bo3 (ubiquinol-8: 2.5 protons)
   0.5 O2 [cytosol] + 2.5 H+ [cytosol] + Ubiquinol-8 [cytosol] -> H2O [cytosol] + 2.5 H+ [extracellular] + Ubiquinone-8 [cytosol]
   Genes: (47715_._288_._peg_._1448 or 47715_._288_._peg_._1449 or 47715_._288_._peg_._2240) and (47715_._288_._peg_._1448 or 47715_._288_._peg_._1449 or 47715_._288_._peg_._2241)

35. Choline ABC transport
   H2O [cytosol] + ATP [cytosol] + Choline sulfate [extracellular] -> ADP [cytosol] + Phosphate [cytosol] + H+ [cytosol] + Choline sulfate [cytosol]
   Genes: 47715_._288_._peg_._1380

36. zinc transport via ABC system, EC 3.A.1.15.-, 7.2.2.s
   H2O [cytosol] + ATP [cytosol] + Zn2+ [extracellular] -> ADP [cytosol] + Phosphate [cytosol] + Zn2+ [cytosol] + H+ [cytosol]
   Genes: 47715_._288_._peg_._1157

37. choline transport via ABC system
   H2O [cytosol] + ATP [cytosol] + Choline [extracellular] -> ADP [cytosol] + Phosphate [cytosol] + H+ [cytosol] + Choline [cytosol]
   Genes: 47715_._288_._peg_._1380

38. oligopeptide-transporting ATPase, EC 3.6.3.23, 3.A.1.5.-
   H2O [cytosol] + ATP [cytosol] + ala-L-asp-L [extracellular] -> ADP [cytosol] + Phosphate [cytosol] + H+ [cytosol] + ala-L-asp-L [cytosol]
   Genes: (47715_._288_._peg_._2391 or 47715_._288_._peg_._2526 or 47715_._288_._peg_._2822) or (47715_._288_._peg_._2389 or 47715_._288_._peg_._2523 or 47715_._288_._peg_._2824) or (47715_._288_._peg_._2390 or 47715_._288_._peg_._2525 or 47715_._288_._peg_._2821) or (47715_._288_._peg_._1087 or 47715_._288_._peg_._1241 or 47715_._288_._peg_._1630 or 47715_._288_._peg_._165 or 47715_._288_._peg_._2387 or 47715_._288_._peg_._2825)

39. melibiose transport in via symport
   H+ [extracellular] + Melibiose [extracellular] <-> H+ [cytosol] + Melibiose [cytosol]
   Genes: 47715_._288_._peg_._2597

40. ethanesulfonate transport via ABC system
   H2O [cytosol] + ATP [cytosol] + ethanesulfonate [extracellular] -> ADP [cytosol] + Phosphate [cytosol] + H+ [cytosol] + ethanesulfonate [cytosol]
   Genes: 47715_._288_._peg_._1999

41. ATP phosphohydrolase (taurine-importing), EC 3.6.3.36, 3.A.1.17.-
   H2O [cytosol] + ATP [cytosol] + Taurine [extracellular] -> ADP [cytosol] + Phosphate [cytosol] + H+ [cytosol] + Taurine [cytosol]
   Genes: 47715_._288_._peg_._1999 or 47715_._288_._peg_._1270

42. Gly-Phe ABC transporters, EC 3.A.1.5.-
   H2O [cytosol] + ATP [cytosol] + Gly-Phe [extracellular] -> ADP [cytosol] + Phosphate [cytosol] + H+ [cytosol] + Gly-Phe [cytosol]
   Genes: (47715_._288_._peg_._2391 or 47715_._288_._peg_._2526 or 47715_._288_._peg_._2822) or (47715_._288_._peg_._2389 or 47715_._288_._peg_._2523 or 47715_._288_._peg_._2824) or (47715_._288_._peg_._2390 or 47715_._288_._peg_._2525 or 47715_._288_._peg_._2821) or (47715_._288_._peg_._1087 or 47715_._288_._peg_._1241 or 47715_._288_._peg_._1630 or 47715_._288_._peg_._165 or 47715_._288_._peg_._2387 or 47715_._288_._peg_._2825)

43. D-serine transport via proton symport, EC 2.A.3.1.-
   H+ [extracellular] + D-Serine [extracellular] <-> H+ [cytosol] + D-Serine [cytosol]
   Genes: 47715_._288_._peg_._419

44. SERt2, EC 2.A.42.-.-
   L-Serine [extracellular] + H+ [extracellular] <-> L-Serine [cytosol] + H+ [cytosol]
   Genes: 47715_._288_._peg_._419

45. D-xylose transport in via proton symport
   H+ [extracellular] + Xylose [extracellular] <-> H+ [cytosol] + Xylose [cytosol]
   Genes: 47715_._288_._peg_._868

46. D-methionine transport via ABC system, EC 7.4.2.j
   H2O [cytosol] + ATP [cytosol] + D-Methionine [extracellular] -> ADP [cytosol] + Phosphate [cytosol] + H+ [cytosol] + D-Methionine [cytosol]
   Genes: (47715_._288_._peg_._1491 or 47715_._288_._peg_._192 or 47715_._288_._peg_._196 or 47715_._288_._peg_._929) and 47715_._288_._peg_._190

47. Butyro-betaine ABC transport
   H2O [cytosol] + ATP [cytosol] + Butyro-betaine [extracellular] -> ADP [cytosol] + Phosphate [cytosol] + H+ [cytosol] + Butyro-betaine [cytosol]
   Genes: (47715_._288_._peg_._1820 or 47715_._288_._peg_._2302) and (47715_._288_._peg_._1820 or 47715_._288_._peg_._2303) and (47715_._288_._peg_._1821 or 47715_._288_._peg_._2301)

48. Gly-Cys ABC transporters, EC 3.A.1.5.-
   H2O [cytosol] + ATP [cytosol] + Gly-Cys [extracellular] -> ADP [cytosol] + Phosphate [cytosol] + H+ [cytosol] + Gly-Cys [cytosol]
   Genes: (47715_._288_._peg_._2391 or 47715_._288_._peg_._2526 or 47715_._288_._peg_._2822) or (47715_._288_._peg_._2389 or 47715_._288_._peg_._2523 or 47715_._288_._peg_._2824) or (47715_._288_._peg_._2390 or 47715_._288_._peg_._2525 or 47715_._288_._peg_._2821) or (47715_._288_._peg_._1087 or 47715_._288_._peg_._1241 or 47715_._288_._peg_._1630 or 47715_._288_._peg_._165 or 47715_._288_._peg_._2387 or 47715_._288_._peg_._2825)

49. Xanthine ion-coupled transport, EC 2.A.40.-.-
   H+ [extracellular] + XAN [extracellular] <-> H+ [cytosol] + XAN [cytosol]
   Genes: 47715_._288_._peg_._328

50. oligopeptide-transporting ATPase, EC 3.6.3.23, 3.A.1.5.-
   H2O [cytosol] + ATP [cytosol] + Gly-Gln [extracellular] -> ADP [cytosol] + Phosphate [cytosol] + H+ [cytosol] + Gly-Gln [cytosol]
   Genes: (47715_._288_._peg_._2391 or 47715_._288_._peg_._2526 or 47715_._288_._peg_._2822) or (47715_._288_._peg_._2389 or 47715_._288_._peg_._2523 or 47715_._288_._peg_._2824) or (47715_._288_._peg_._2390 or 47715_._288_._peg_._2525 or 47715_._288_._peg_._2821) or (47715_._288_._peg_._1087 or 47715_._288_._peg_._1241 or 47715_._288_._peg_._1630 or 47715_._288_._peg_._165 or 47715_._288_._peg_._2387 or 47715_._288_._peg_._2825)

51. riboflavin transport in via proton symport
   H+ [extracellular] + Riboflavin [extracellular] <-> H+ [cytosol] + Riboflavin [cytosol]
   Genes: 47715_._288_._peg_._3111

52. ATP phosphohydrolase (disaccharide-importing), EC 3.6.3.18
   H2O [cytosol] + ATP [cytosol] + Amylotriose [extracellular] -> ADP [cytosol] + Phosphate [cytosol] + H+ [cytosol] + Amylotriose [cytosol]
   Genes: 47715_._288_._peg_._463

53. D-alanine transport via proton symport, EC 2.A.3.1.-
   H+ [extracellular] + D-Alanine [extracellular] <-> H+ [cytosol] + D-Alanine [cytosol]
   Genes: 47715_._288_._peg_._419 or 47715_._288_._peg_._419

54. Maltose-ABC transport, EC 3.6.3.18, 3.6.3.19, 3.A.1.1.-
   H2O [cytosol] + ATP [cytosol] + Maltose [extracellular] -> ADP [cytosol] + Phosphate [cytosol] + H+ [cytosol] + Maltose [cytosol]
   Genes: 47715_._288_._peg_._463

55. Isethionate transport via ABC system
   H2O [cytosol] + ATP [cytosol] + Isethionate [extracellular] -> ADP [cytosol] + Phosphate [cytosol] + H+ [cytosol] + Isethionate [cytosol]
   Genes: 47715_._288_._peg_._1999

56. butanesulfonate transport via ABC system
   H2O [cytosol] + ATP [cytosol] + butanesulfonate [extracellular] -> ADP [cytosol] + Phosphate [cytosol] + H+ [cytosol] + butanesulfonate [cytosol]
   Genes: 47715_._288_._peg_._1999

57. L-lysine reversible transport via proton symport
   L-Lysine [extracellular] + H+ [extracellular] <-> L-Lysine [cytosol] + H+ [cytosol]
   Genes: 47715_._288_._peg_._2578 or 47715_._288_._peg_._961

58. Glycine betaine transport via ABC system, EC 3.A.1.12.-
   H2O [cytosol] + ATP [cytosol] + BET [extracellular] -> ADP [cytosol] + Phosphate [cytosol] + H+ [cytosol] + BET [cytosol]
   Genes: ((47715_._288_._peg_._1820 or 47715_._288_._peg_._2302) and (47715_._288_._peg_._1820 or 47715_._288_._peg_._2303) and (47715_._288_._peg_._1821 or 47715_._288_._peg_._2301)) or (47715_._288_._peg_._1821 or 47715_._288_._peg_._2301)

59. Gly-Try ABC transporters, EC 3.A.1.5.-
   H2O [cytosol] + ATP [cytosol] + Gly-Tyr [extracellular] -> ADP [cytosol] + Phosphate [cytosol] + H+ [cytosol] + Gly-Tyr [cytosol]
   Genes: (47715_._288_._peg_._2391 or 47715_._288_._peg_._2526 or 47715_._288_._peg_._2822) or (47715_._288_._peg_._2389 or 47715_._288_._peg_._2523 or 47715_._288_._peg_._2824) or (47715_._288_._peg_._2390 or 47715_._288_._peg_._2525 or 47715_._288_._peg_._2821) or (47715_._288_._peg_._1087 or 47715_._288_._peg_._1241 or 47715_._288_._peg_._1630 or 47715_._288_._peg_._165 or 47715_._288_._peg_._2387 or 47715_._288_._peg_._2825)

60. ATP phosphohydrolase (ferric-ion-transporting), EC 3.6.3.30, 7.2.2.e
   H2O [cytosol] + ATP [cytosol] + fe3 [extracellular] -> ADP [cytosol] + Phosphate [cytosol] + H+ [cytosol] + fe3 [cytosol]

61. Proton sodium antiport
   H+ [cytosol] + Na+ [extracellular] <-> H+ [extracellular] + Na+ [cytosol]
   Genes: (47715_._288_._peg_._675 or 47715_._288_._peg_._974) or 47715_._288_._peg_._805 or 47715_._288_._peg_._805

62. manganese transport in via proton symport, EC 2.A.55.-.-
   Mn2+ [extracellular] + H+ [extracellular] -> Mn2+ [cytosol] + H+ [cytosol]
   Genes: 47715_._288_._peg_._2031 or 47715_._288_._peg_._2477

63. cobalt transport in/out via permease (no H+)
   Co2+ [cytosol] <-> Co2+ [extracellular]
   Genes: 47715_._288_._peg_._549 or 47715_._288_._peg_._692

64. arsenobetaine transport in via ABC system
   H2O [cytosol] + ATP [cytosol] + ARSENOBETAINE [extracellular] -> ADP [cytosol] + Phosphate [cytosol] + H+ [cytosol] + ARSENOBETAINE [cytosol]
   Genes: (47715_._288_._peg_._1820 or 47715_._288_._peg_._2302) and (47715_._288_._peg_._1820 or 47715_._288_._peg_._2303) and (47715_._288_._peg_._1821 or 47715_._288_._peg_._2301)

65. L-methionine S-oxide transport via ABC system
   H2O [cytosol] + ATP [cytosol] + L-Methionine S-oxide [extracellular] -> ADP [cytosol] + Phosphate [cytosol] + H+ [cytosol] + L-Methionine S-oxide [cytosol]
   Genes: (47715_._288_._peg_._1491 or 47715_._288_._peg_._192 or 47715_._288_._peg_._196 or 47715_._288_._peg_._929) and 47715_._288_._peg_._190

66. Mercury (Hg+2) ABC transporter
   H2O [cytosol] + ATP [cytosol] + Hg2+ [cytosol] -> ADP [cytosol] + Phosphate [cytosol] + H+ [cytosol] + Hg2+ [extracellular]
   Genes: 47715_._288_._peg_._1313 or 47715_._288_._peg_._2671

67. oligopeptide-transporting ATPase, EC 3.6.3.23, 3.A.1.5.-
   H2O [cytosol] + ATP [cytosol] + Ala-Leu [extracellular] -> ADP [cytosol] + Phosphate [cytosol] + H+ [cytosol] + Ala-Leu [cytosol]
   Genes: (47715_._288_._peg_._2391 or 47715_._288_._peg_._2526 or 47715_._288_._peg_._2822) or (47715_._288_._peg_._2389 or 47715_._288_._peg_._2523 or 47715_._288_._peg_._2824) or (47715_._288_._peg_._2390 or 47715_._288_._peg_._2525 or 47715_._288_._peg_._2821) or (47715_._288_._peg_._1087 or 47715_._288_._peg_._1241 or 47715_._288_._peg_._1630 or 47715_._288_._peg_._165 or 47715_._288_._peg_._2387 or 47715_._288_._peg_._2825)

68. cysteate transport via ABC system
   H2O [cytosol] + ATP [cytosol] + L-Cysteate [extracellular] -> ADP [cytosol] + Phosphate [cytosol] + H+ [cytosol] + L-Cysteate [cytosol]
   Genes: 47715_._288_._peg_._1999

69. oligopeptide-transporting ATPase, EC 3.6.3.23
   H2O [cytosol] + ATP [cytosol] + gly-asp-L [extracellular] -> ADP [cytosol] + Phosphate [cytosol] + H+ [cytosol] + gly-asp-L [cytosol]
   Genes: (47715_._288_._peg_._2391 or 47715_._288_._peg_._2526 or 47715_._288_._peg_._2822) or (47715_._288_._peg_._2389 or 47715_._288_._peg_._2523 or 47715_._288_._peg_._2824) or (47715_._288_._peg_._2390 or 47715_._288_._peg_._2525 or 47715_._288_._peg_._2821) or (47715_._288_._peg_._1087 or 47715_._288_._peg_._1241 or 47715_._288_._peg_._1630 or 47715_._288_._peg_._165 or 47715_._288_._peg_._2387 or 47715_._288_._peg_._2825)

70. MOPS transport via ABC system
   H2O [cytosol] + ATP [cytosol] + MOPS [extracellular] -> ADP [cytosol] + Phosphate [cytosol] + H+ [cytosol] + MOPS [cytosol]
   Genes: 47715_._288_._peg_._1999

71. cytochrome oxidase bd (menaquinol-8: 2 protons)
   0.5 O2 [cytosol] + 2 H+ [cytosol] + Menaquinol 8 [cytosol] -> H2O [cytosol] + 2 H+ [extracellular] + Menaquinone 8 [cytosol]
   Genes: (47715_._288_._peg_._1448 or 47715_._288_._peg_._1449 or 47715_._288_._peg_._2240) or (47715_._288_._peg_._1448 or 47715_._288_._peg_._1449 or 47715_._288_._peg_._2241)

72. Crotono-betaine ABC transport
   H2O [cytosol] + ATP [cytosol] + crotonobetaine [extracellular] -> ADP [cytosol] + Phosphate [cytosol] + H+ [cytosol] + crotonobetaine [cytosol]
   Genes: (47715_._288_._peg_._1820 or 47715_._288_._peg_._2302) and (47715_._288_._peg_._1820 or 47715_._288_._peg_._2303) and (47715_._288_._peg_._1821 or 47715_._288_._peg_._2301)

73. sulfoacetate transport via ABC system
   H2O [cytosol] + ATP [cytosol] + Sulfoacetate [extracellular] -> ADP [cytosol] + Phosphate [cytosol] + H+ [cytosol] + Sulfoacetate [cytosol]
   Genes: 47715_._288_._peg_._1999

74. Dipeptide transport via ABC system (gly-pro-L), EC 3.A.1.5.-
   H2O [cytosol] + ATP [cytosol] + gly-pro-L [extracellular] -> ADP [cytosol] + Phosphate [cytosol] + H+ [cytosol] + gly-pro-L [cytosol]
   Genes: (47715_._288_._peg_._2391 or 47715_._288_._peg_._2526 or 47715_._288_._peg_._2822) or (47715_._288_._peg_._2389 or 47715_._288_._peg_._2523 or 47715_._288_._peg_._2824) or (47715_._288_._peg_._2390 or 47715_._288_._peg_._2525 or 47715_._288_._peg_._2821) or (47715_._288_._peg_._1087 or 47715_._288_._peg_._1241 or 47715_._288_._peg_._1630 or 47715_._288_._peg_._165 or 47715_._288_._peg_._2387 or 47715_._288_._peg_._2825)

75. maltohexaose transport via ABC system
   H2O [cytosol] + ATP [cytosol] + Maltohexaose [extracellular] -> ADP [cytosol] + Phosphate [cytosol] + H+ [cytosol] + Maltohexaose [cytosol]
   Genes: 47715_._288_._peg_._463

76. Gly-Leu ABC transporters, EC 3.A.1.5.-
   H2O [cytosol] + ATP [cytosol] + Gly-Leu [extracellular] -> ADP [cytosol] + Phosphate [cytosol] + H+ [cytosol] + Gly-Leu [cytosol]
   Genes: (47715_._288_._peg_._2391 or 47715_._288_._peg_._2526 or 47715_._288_._peg_._2822) or (47715_._288_._peg_._2389 or 47715_._288_._peg_._2523 or 47715_._288_._peg_._2824) or (47715_._288_._peg_._2390 or 47715_._288_._peg_._2525 or 47715_._288_._peg_._2821) or (47715_._288_._peg_._1087 or 47715_._288_._peg_._1241 or 47715_._288_._peg_._1630 or 47715_._288_._peg_._165 or 47715_._288_._peg_._2387 or 47715_._288_._peg_._2825)

77. ABC-type manganese permease complex, EC 3.6.3.35, 3.A.1.15.-, 7.2.2.c
   H2O [cytosol] + ATP [cytosol] + Mn2+ [extracellular] -> ADP [cytosol] + Phosphate [cytosol] + Mn2+ [cytosol] + H+ [cytosol]
   Genes: 47715_._288_._peg_._2020 and 47715_._288_._peg_._2021 and 47715_._288_._peg_._2022

78. O2 transport via diffusion
   O2 [extracellular] <-> O2 [cytosol]

79. Dipeptide transport via ABC system (gly-glu)
   H2O [cytosol] + ATP [cytosol] + gly-glu-L [extracellular] -> ADP [cytosol] + Phosphate [cytosol] + H+ [cytosol] + gly-glu-L [cytosol]
   Genes: (47715_._288_._peg_._2391 or 47715_._288_._peg_._2526 or 47715_._288_._peg_._2822) or (47715_._288_._peg_._2389 or 47715_._288_._peg_._2523 or 47715_._288_._peg_._2824) or (47715_._288_._peg_._2390 or 47715_._288_._peg_._2525 or 47715_._288_._peg_._2821) or (47715_._288_._peg_._1087 or 47715_._288_._peg_._1241 or 47715_._288_._peg_._1630 or 47715_._288_._peg_._165 or 47715_._288_._peg_._2387 or 47715_._288_._peg_._2825)

80. methanesulfonate transport via ABC system
   H2O [cytosol] + ATP [cytosol] + methanesulfonate [extracellular] -> ADP [cytosol] + Phosphate [cytosol] + H+ [cytosol] + methanesulfonate [cytosol]
   Genes: 47715_._288_._peg_._1999

81. oligopeptide-transporting ATPase, EC 3.6.3.23, 3.A.1.5.-
   H2O [cytosol] + ATP [cytosol] + Ala-Gln [extracellular] -> ADP [cytosol] + Phosphate [cytosol] + H+ [cytosol] + Ala-Gln [cytosol]
   Genes: (47715_._288_._peg_._2391 or 47715_._288_._peg_._2526 or 47715_._288_._peg_._2822) or (47715_._288_._peg_._2389 or 47715_._288_._peg_._2523 or 47715_._288_._peg_._2824) or (47715_._288_._peg_._2390 or 47715_._288_._peg_._2525 or 47715_._288_._peg_._2821) or (47715_._288_._peg_._1087 or 47715_._288_._peg_._1241 or 47715_._288_._peg_._1630 or 47715_._288_._peg_._165 or 47715_._288_._peg_._2387 or 47715_._288_._peg_._2825)

82. Uracil permease, EC 2.A.40.-.-
   H+ [extracellular] + Uracil [extracellular] <-> H+ [cytosol] + Uracil [cytosol]
   Genes: 47715_._288_._peg_._3032

83. ATP phosphohydrolase (polar-amino-acid-importing), EC 3.6.3.21, 7.4.2.1
   H2O [cytosol] + ATP [cytosol] + L-Glutamine [extracellular] -> ADP [cytosol] + Phosphate [cytosol] + L-Glutamine [cytosol] + H+ [cytosol]
   Genes: 47715_._288_._peg_._1566 or 47715_._288_._peg_._2446

84. Dipeptide transport via ABC system (met-ala), EC 3.A.1.5.-
   H2O [cytosol] + ATP [cytosol] + met-L-ala-L [extracellular] -> ADP [cytosol] + Phosphate [cytosol] + H+ [cytosol] + met-L-ala-L [cytosol]
   Genes: (47715_._288_._peg_._2391 or 47715_._288_._peg_._2526 or 47715_._288_._peg_._2822) or (47715_._288_._peg_._2389 or 47715_._288_._peg_._2523 or 47715_._288_._peg_._2824) or (47715_._288_._peg_._2390 or 47715_._288_._peg_._2525 or 47715_._288_._peg_._2821) or (47715_._288_._peg_._1087 or 47715_._288_._peg_._1241 or 47715_._288_._peg_._1630 or 47715_._288_._peg_._165 or 47715_._288_._peg_._2387 or 47715_._288_._peg_._2825)

85. Dipeptide transport via ABC system (gly-asn), EC 3.A.1.5.-
   H2O [cytosol] + ATP [cytosol] + gly-asn-L [extracellular] -> ADP [cytosol] + Phosphate [cytosol] + H+ [cytosol] + gly-asn-L [cytosol]
   Genes: (47715_._288_._peg_._2391 or 47715_._288_._peg_._2526 or 47715_._288_._peg_._2822) or (47715_._288_._peg_._2389 or 47715_._288_._peg_._2523 or 47715_._288_._peg_._2824) or (47715_._288_._peg_._2390 or 47715_._288_._peg_._2525 or 47715_._288_._peg_._2821) or (47715_._288_._peg_._1087 or 47715_._288_._peg_._1241 or 47715_._288_._peg_._1630 or 47715_._288_._peg_._165 or 47715_._288_._peg_._2387 or 47715_._288_._peg_._2825)

86. Potassium uptake, EC 1.A.1.-.-
   K+ [extracellular] <-> K+ [cytosol]
   Genes: 47715_._288_._peg_._624

87. oligopeptide-transporting ATPase, EC 3.6.3.23, 3.A.1.5.-
   H2O [cytosol] + ATP [cytosol] + Ala-His [extracellular] -> ADP [cytosol] + Phosphate [cytosol] + H+ [cytosol] + Ala-His [cytosol]
   Genes: (47715_._288_._peg_._2391 or 47715_._288_._peg_._2526 or 47715_._288_._peg_._2822) or (47715_._288_._peg_._2389 or 47715_._288_._peg_._2523 or 47715_._288_._peg_._2824) or (47715_._288_._peg_._2390 or 47715_._288_._peg_._2525 or 47715_._288_._peg_._2821) or (47715_._288_._peg_._1087 or 47715_._288_._peg_._1241 or 47715_._288_._peg_._1630 or 47715_._288_._peg_._165 or 47715_._288_._peg_._2387 or 47715_._288_._peg_._2825)

88. thiamine transport via ABC system, EC 7.6.2.p
   H2O [cytosol] + ATP [cytosol] + Thiamin [extracellular] -> ADP [cytosol] + Phosphate [cytosol] + H+ [cytosol] + Thiamin [cytosol]
   Genes: 47715_._288_._peg_._1079 and 47715_._288_._peg_._1080

89. Myo-inositol transporter 1
   H+ [extracellular] + L-Inositol [extracellular] <-> H+ [cytosol] + L-Inositol [cytosol]
   Genes: 47715_._288_._peg_._1182 or 47715_._288_._peg_._2655

90. CO2 transporter via diffusion
   CO2 [extracellular] <-> CO2 [cytosol]

91. folate transport via proton simport
   H+ [extracellular] + Folate [extracellular] -> H+ [cytosol] + Folate [cytosol]

92. NADH dehydrogenase (demethylmenaquinone-8 & 2.8 protons), EC 1.6.5.3
   NAD [cytosol] + 2.8 H+ [extracellular] + 2-Demethylmenaquinol 8 [cytosol] -> NADH [cytosol] + 3.8 H+ [cytosol] + 2-Demethylmenaquinone 8 [cytosol]

93. Heme transport via ABC system
   H2O [cytosol] + ATP [cytosol] + Heme [extracellular] -> ADP [cytosol] + Phosphate [cytosol] + Heme [cytosol] + H+ [cytosol]

94. chlorideion transport out via diffusion
   Cl- [extracellular] -> Cl- [cytosol]

95. Pantothenate sodium symporter
   PAN [extracellular] + Na+ [extracellular] -> PAN [cytosol] + Na+ [cytosol]

96. NMN permease
   Nicotinamide ribonucleotide [extracellular] -> Nicotinamide ribonucleotide [cytosol]

97. L-tryptophan transport in via proton symport, EC 2.A.3.1.-
   L-Tryptophan [extracellular] + H+ [extracellular] -> L-Tryptophan [cytosol] + H+ [cytosol]

98. spermidine transport via ABC system, EC 3.6.3.31
   H2O [cytosol] + ATP [cytosol] + Spermidine [extracellular] -> ADP [cytosol] + Phosphate [cytosol] + H+ [cytosol] + Spermidine [cytosol]

99. Octadecanoate transport via proton symport
   H+ [extracellular] + ocdca [extracellular] -> H+ [cytosol] + ocdca [cytosol]

100. Menaquinone transport
   Menaquinone 7 [extracellular] -> Menaquinone 7 [cytosol]

101. calcium transport in/out via proton antiporter, EC 2.A.19.-.-
   Ca2+ [extracellular] + H+ [cytosol] -> Ca2+ [cytosol] + H+ [extracellular]

102. nonpolar-amino-acid-transporting ATPase, EC 3.6.3.22
   H2O [cytosol] + ATP [cytosol] + L-Valine [extracellular] -> ADP [cytosol] + Phosphate [cytosol] + H+ [cytosol] + L-Valine [cytosol]

103. ATP phosphohydrolase (polar-amino-acid-importing), EC 3.6.3.21, 3.A.1.3.-
   H2O [cytosol] + ATP [cytosol] + L-Arginine [extracellular] -> ADP [cytosol] + Phosphate [cytosol] + L-Arginine [cytosol] + H+ [cytosol]

104. sulfate transport in via proton symport, EC 2.A.53.-.-
   Sulfate [extracellular] + H+ [extracellular] -> Sulfate [cytosol] + H+ [cytosol]

105. nonpolar-amino-acid-transporting ATPase, EC 3.6.3.22
   H2O [cytosol] + ATP [cytosol] + L-Isoleucine [extracellular] -> ADP [cytosol] + Phosphate [cytosol] + H+ [cytosol] + L-Isoleucine [cytosol]

106. Copper transport via ABC system
   H2O [cytosol] + ATP [cytosol] + Cu2+ [extracellular] -> ADP [cytosol] + Phosphate [cytosol] + Cu2+ [cytosol] + H+ [cytosol]
   Genes: 47715_._288_._peg_._1313 or 47715_._288_._peg_._2671

107. Copper-transporting ATPase, EC 3.6.3.-, 3.6.3.4, 3.A.3.-.-
   H2O [cytosol] + ATP [cytosol] + Cu2+ [cytosol] -> ADP [cytosol] + Phosphate [cytosol] + Cu2+ [extracellular] + H+ [cytosol]
   Genes: 47715_._288_._peg_._1313 or 47715_._288_._peg_._2671

108. Mg2+-importing ATPase, EC 3.6.3.2, 7.2.2.m
   H2O [cytosol] + ATP [cytosol] + Mg [extracellular] -> ADP [cytosol] + Phosphate [cytosol] + H+ [cytosol] + Mg [cytosol]

109. magnesium transport in/out via permease (no H+), EC 1.A.35.-.-
   Mg [cytosol] <-> Mg [extracellular]
   Genes: 47715_._288_._peg_._549 or 47715_._288_._peg_._692

Genes: 47715_._288_._peg_._1448, 47715_._288_._peg_._1449, 47715_._288_._peg_._2240, 47715_._288_._peg_._1491, 47715_._288_._peg_._192, 47715_._288_._peg_._196, 47715_._288_._peg_._929, 47715_._288_._peg_._190, 47715_._288_._peg_._1313, 47715_._288_._peg_._2671, 47715_._288_._peg_._419, 47715_._288_._peg_._2391, 47715_._288_._peg_._2526, 47715_._288_._peg_._2822, 47715_._288_._peg_._2389, 47715_._288_._peg_._2523, 47715_._288_._peg_._2824, 47715_._288_._peg_._2390, 47715_._288_._peg_._2525, 47715_._288_._peg_._2821, 47715_._288_._peg_._1087, 47715_._288_._peg_._1241, 47715_._288_._peg_._1630, 47715_._288_._peg_._165, 47715_._288_._peg_._2387, 47715_._288_._peg_._2825, 47715_._288_._peg_._2256, 47715_._288_._peg_._342, 47715_._288_._peg_._2653, 47715_._288_._peg_._22, 47715_._288_._peg_._1661, 47715_._288_._peg_._1663, 47715_._288_._peg_._1662, 47715_._288_._peg_._1506, 47715_._288_._peg_._1508, 47715_._288_._peg_._1165, 47715_._288_._peg_._790, 47715_._288_._peg_._1999, 47715_._288_._peg_._2591, 47715_._288_._peg_._1731, 47715_._288_._peg_._512, 47715_._288_._peg_._513, 47715_._288_._peg_._516, 47715_._288_._peg_._91, 47715_._288_._peg_._514, 47715_._288_._peg_._515, 47715_._288_._peg_._2241, 47715_._288_._peg_._1380, 47715_._288_._peg_._1157, 47715_._288_._peg_._2346, 47715_._288_._peg_._2347, 47715_._288_._peg_._2597, 47715_._288_._peg_._1677, 47715_._288_._peg_._1766, 47715_._288_._peg_._1104, 47715_._288_._peg_._1767, 47715_._288_._peg_._1270, 47715_._288_._peg_._868, 47715_._288_._peg_._1820, 47715_._288_._peg_._2302, 47715_._288_._peg_._2303, 47715_._288_._peg_._1821, 47715_._288_._peg_._2301, 47715_._288_._peg_._771, 47715_._288_._peg_._768, 47715_._288_._peg_._328, 47715_._288_._peg_._3111, 47715_._288_._peg_._463, 47715_._288_._peg_._1714, 47715_._288_._peg_._1716, 47715_._288_._peg_._1594, 47715_._288_._peg_._1022, 47715_._288_._peg_._1592, 47715_._288_._peg_._1685, 47715_._288_._peg_._1593, 47715_._288_._peg_._2578, 47715_._288_._peg_._961, 47715_._288_._peg_._675, 47715_._288_._peg_._974, 47715_._288_._peg_._805, 47715_._288_._peg_._2031, 47715_._288_._peg_._2477, 47715_._288_._peg_._549, 47715_._288_._peg_._692, 47715_._288_._peg_._820, 47715_._288_._peg_._2020, 47715_._288_._peg_._2021, 47715_._288_._peg_._2022, 47715_._288_._peg_._3032, 47715_._288_._peg_._1566, 47715_._288_._peg_._2446, 47715_._288_._peg_._624, 47715_._288_._peg_._1079, 47715_._288_._peg_._1080, 47715_._288_._peg_._1282, 47715_._288_._peg_._1609, 47715_._288_._peg_._1754, 47715_._288_._peg_._2375, 47715_._288_._peg_._1284, 47715_._288_._peg_._1606, 47715_._288_._peg_._1762, 47715_._288_._peg_._2379, 47715_._288_._peg_._1285, 47715_._288_._peg_._1607, 47715_._288_._peg_._1761, 47715_._288_._peg_._2202, 47715_._288_._peg_._1182, 47715_._288_._peg_._2655